Pathway: Porphyrin metabolism - Streptomyces sp. RLB1-33
KEGG pathway strl00860
Organism: Streptomyces sp. RLB1-33 (Prokaryotes > Bacteria > Actinomycetota > Streptomyces)
Genes are placed on KEGG's reference pathway by orthology. The organism may not use every step.
Class: Metabolism > Metabolism of cofactors and vitamins

Porphyrins are a group of chemical compounds with the backbone ring structure consisting of four linked pyrrole units. Metal complexes of porphyrins, as well as those of corrinoids with the one-carbon shorter ring structure, play important biological roles. They include iron-containing heme, magnesium-containing chlorophyll, nickel-containing coenzyme F430 and cobalt-containing cobamide (such as vitamin B12 coenzyme) as shown in this map.

Heme biosynthesis, bacteria, glutamyl-tRNA => coproporphyrin III => heme (module M00926, complete in this genome):
(1) L-Glutamyl-tRNA(Glu) => (S)-4-Amino-5-oxopentanoate. L-Glutamyl-tRNA(Glu) + NADPH + H+ <=> (S)-4-Amino-5-oxopentanoate + tRNA(Glu) + NADP+ (R04109, EC 1.2.1.70). Catalysed by glutamyl-tRNA reductase: HEP84_29320.
(2) (S)-4-Amino-5-oxopentanoate => 5-Aminolevulinate. 5-Aminolevulinate <=> (S)-4-Amino-5-oxopentanoate (R02272, EC 5.4.3.8). Catalysed by glutamate-1-semialdehyde 2,1-aminomutase: hemL (HEP84_29660), HEP84_37600.
(3) 5-Aminolevulinate => Porphobilinogen. 2 5-Aminolevulinate <=> Porphobilinogen + 2 H2O (R00036, EC 4.2.1.24). Catalysed by porphobilinogen synthase: hemB (HEP84_29335).
(4) Porphobilinogen => Hydroxymethylbilane. 4 Porphobilinogen + H2O <=> Hydroxymethylbilane + 4 Ammonia (R00084, EC 2.5.1.61). Catalysed by hydroxymethylbilane synthase: hemC (HEP84_20420), hemC (HEP84_29325).
(5) Hydroxymethylbilane => Uroporphyrinogen III. Hydroxymethylbilane <=> Uroporphyrinogen III + H2O (R03165, EC 4.2.1.75). Catalysed by uroporphyrinogen-III synthase: HEP84_21530; uroporphyrinogen III methyltransferase / synthase: HEP84_29330.
(6) Uroporphyrinogen III => Coproporphyrinogen III. Uroporphyrinogen III <=> Coproporphyrinogen III + 4 CO2 (R03197, EC 4.1.1.37). Catalysed by uroporphyrinogen decarboxylase: hemE (HEP84_38065).
(7) Coproporphyrinogen III => Coproporphyrin III. Coproporphyrinogen III + 3 Oxygen <=> Coproporphyrin III + 3 Hydrogen peroxide (R04178, EC 1.3.3.15). Catalysed by protoporphyrinogen/coproporphyrinogen III oxidase: hemG (HEP84_38090).
(8) Coproporphyrin III => Fe-coproporphyrin III. Fe-coproporphyrin III + 2 H+ <=> Coproporphyrin III + Fe2+ (R11329, EC 4.99.1.9). Catalysed by protoporphyrin/coproporphyrin ferrochelatase: HEP84_37485.
(9) Fe-coproporphyrin III => Heme. Fe-coproporphyrin III + 2 Hydrogen peroxide <=> Heme + 2 CO2 + 4 H2O (R11522, EC 1.3.98.5). Catalysed by hydrogen peroxide-dependent heme synthase: hemQ (HEP84_38095).

Siroheme biosynthesis, glutamyl-tRNA => siroheme (module M00846, complete in this genome):
(1) L-Glutamyl-tRNA(Glu) => (S)-4-Amino-5-oxopentanoate. Reaction R04109 (HEP84_29320), as in step 1 of module M00926.
(2) (S)-4-Amino-5-oxopentanoate => 5-Aminolevulinate. Reaction R02272 (hemL, HEP84_37600), as in step 2 of module M00926.
(3) 5-Aminolevulinate => Porphobilinogen. Reaction R00036 (hemB), as in step 3 of module M00926.
(4) Porphobilinogen => Hydroxymethylbilane. Reaction R00084 (hemC), as in step 4 of module M00926.
(5) Hydroxymethylbilane => Uroporphyrinogen III. Reaction R03165 (HEP84_21530, HEP84_29330), as in step 5 of module M00926.
(6) Uroporphyrinogen III => Precorrin 2. 2 S-Adenosyl-L-methionine + Uroporphyrinogen III <=> 2 S-Adenosyl-L-homocysteine + Precorrin 2 (R03194, EC 2.1.1.107). Catalysed by uroporphyrin-III C-methyltransferase / precorrin-2 dehydrogenase / sirohydrochlorin ferrochelatase: cobA (HEP84_12790); uroporphyrinogen III methyltransferase / synthase: HEP84_29330.
(7) Precorrin 2 => Sirohydrochlorin. Precorrin 2 + NAD+ <=> Sirohydrochlorin + NADH + H+ (R03947, EC 1.3.1.76). Catalysed by uroporphyrin-III C-methyltransferase / precorrin-2 dehydrogenase / sirohydrochlorin ferrochelatase: cobA.
(8) Sirohydrochlorin => Siroheme. Siroheme + 2 H+ <=> Fe2+ + Sirohydrochlorin (R02864, EC 4.99.1.4). Catalysed by uroporphyrin-III C-methyltransferase / precorrin-2 dehydrogenase / sirohydrochlorin ferrochelatase: cobA.

Cobalamin biosynthesis, anaerobic, uroporphyrinogen III => sirohydrochlorin => cobyrinate a,c-diamide (module M00924, partly present):
(1) Uroporphyrinogen III => Precorrin 2. Reaction R03194 (cobA, HEP84_29330), as in step 6 of module M00846.
(2) Precorrin 2 => Sirohydrochlorin. Reaction R03947 (cobA), as in step 7 of module M00846.
(3) Sirohydrochlorin => Cobalt-sirohydrochlorin. Sirohydrochlorin + Cobalt ion <=> Cobalt-sirohydrochlorin + 2 H+ (R05807, EC 4.99.1.3). Catalysed by sirohydrochlorin cobaltochelatase: HEP84_14890.
(4) Cobalt-sirohydrochlorin => Cobalt-factor III. Cobalt-sirohydrochlorin + S-Adenosyl-L-methionine <=> Cobalt-factor III + S-Adenosyl-L-homocysteine (R05808, EC 2.1.1.151). Catalysed by precorrin-2/cobalt-factor-2 C20-methyltransferase: cobI (HEP84_14860).
(5) Cobalt-factor III => Cobalt-precorrin 4. S-Adenosyl-L-methionine + Cobalt-factor III + Reduced acceptor <=> S-Adenosyl-L-homocysteine + Cobalt-precorrin 4 + Acceptor (R11580, EC 2.1.1.272). Catalysed by cobalt-precorrin 5A hydrolase / cobalt-factor III methyltransferase / precorrin-3B C17-methyltransferase: cobJ (HEP84_14880).
(6) Cobalt-precorrin 4 => Cobalt-precorrin 5A. Cobalt-precorrin 4 + S-Adenosyl-L-methionine <=> Cobalt-precorrin 5A + S-Adenosyl-L-homocysteine (R05810, EC 2.1.1.271). Catalysed by precorrin-4/cobalt-precorrin-4 C11-methyltransferase: cobM (HEP84_14870).
(7) Cobalt-precorrin 5A => Cobalt-precorrin 5B. Cobalt-precorrin 5A + H2O <=> Cobalt-precorrin 5B + Acetaldehyde (R07772, EC 3.7.1.12). Catalysed by cobalt-precorrin 5A hydrolase / cobalt-factor III methyltransferase / precorrin-3B C17-methyltransferase: cobJ.
(8) Cobalt-precorrin 5B => Cobalt-precorrin 6. Reaction R07773. No gene is listed for this step.
(9) Cobalt-precorrin 6 => Cobalt-dihydro-precorrin 6. Reaction R05812. No gene is listed for this step.
(10) Cobalt-dihydro-precorrin 6 => Cobalt-precorrin 7. Cobalt-dihydro-precorrin 6 + S-Adenosyl-L-methionine <=> Cobalt-precorrin 7 + S-Adenosyl-L-homocysteine + CO2 (R07774, EC 2.1.1.196). Catalysed by precorrin-6B C5,15-methyltransferase / cobalt-precorrin-6B C5,C15-methyltransferase: cbiE (HEP84_12800), cbiE (HEP84_14875).
(11) Cobalt-precorrin 7 => Cobalt-precorrin 8. Cobalt-precorrin 7 + S-Adenosyl-L-methionine <=> Cobalt-precorrin 8 + S-Adenosyl-L-homocysteine (R07775, EC 2.1.1.289). Catalysed by precorrin-6B C5,15-methyltransferase / cobalt-precorrin-6B C5,C15-methyltransferase: cbiE.
(12) Cobalt-precorrin 8 <=> Cobyrinate (R05814, EC 5.4.99.60). Catalysed by precorrin-8X/cobalt-precorrin-8 methylmutase: HEP84_14885.
(13) Cobyrinate => Cob(II)yrinate a,c diamide. Cobyrinate + 2 L-Glutamine + 2 ATP + 2 H2O <=> Cob(II)yrinate a,c diamide + 2 L-Glutamate + 2 ADP + 2 Orthophosphate (R05815, EC 6.3.5.11). Catalysed by cobyrinic acid a,c-diamide synthase: HEP84_14855.

Heme biosynthesis, plants and bacteria, glutamate => heme (module M00121, partly present):
(1) L-Glutamate => L-Glutamyl-tRNA(Glu). tRNA(Glu) + L-Glutamate + ATP <=> L-Glutamyl-tRNA(Glu) + Diphosphate + AMP (R05578, EC 6.1.1.17). Catalysed by glutamyl-tRNA synthetase: gltX (HEP84_35365).
(2) L-Glutamyl-tRNA(Glu) => (S)-4-Amino-5-oxopentanoate. Reaction R04109 (HEP84_29320), as in step 1 of module M00926.
(3) (S)-4-Amino-5-oxopentanoate => 5-Aminolevulinate. Reaction R02272 (hemL, HEP84_37600), as in step 2 of module M00926.
(4) 5-Aminolevulinate => Porphobilinogen. Reaction R00036 (hemB), as in step 3 of module M00926.
(5) Porphobilinogen => Hydroxymethylbilane. Reaction R00084 (hemC), as in step 4 of module M00926.
(6) Hydroxymethylbilane => Uroporphyrinogen III. Reaction R03165 (HEP84_21530, HEP84_29330), as in step 5 of module M00926.
(7) Uroporphyrinogen III => Coproporphyrinogen III. Reaction R03197 (hemE), as in step 6 of module M00926.
(8) Coproporphyrinogen III => Protoporphyrinogen IX. Reaction R03220 or R06895. No gene is listed for this step.
(9) Protoporphyrinogen IX => Protoporphyrin. Protoporphyrinogen IX + 3 Oxygen <=> Protoporphyrin + 3 Hydrogen peroxide (R03222, EC 1.3.3.4). Catalysed by protoporphyrinogen/coproporphyrinogen III oxidase: hemG. Alternatively: Protoporphyrinogen IX + 3 Quinone <=> Protoporphyrin + 3 Hydroquinone (R09489, EC 1.3.5.3). Catalysed by menaquinone-dependent protoporphyrinogen oxidase: HEP84_48710.
(10) Protoporphyrin => Heme. Protoporphyrin + Fe2+ <=> Heme + 2 H+ (R00310, EC 4.98.1.1). Catalysed by protoporphyrin/coproporphyrin ferrochelatase: HEP84_37485.

Cobalamin biosynthesis, cobyrinate a,c-diamide => cobalamin (module M00122, partly present):
(1) Cob(II)yrinate a,c diamide => Adenosyl cobyrinate a,c diamide. 2 ATP + 2 Cob(II)yrinate a,c diamide + [Reduced NADPH---hemoprotein reductase] <=> 2 Triphosphate + 2 Adenosyl cobyrinate a,c diamide + [Oxidized NADPH---hemoprotein reductase] (R12184, EC 2.5.1.17). Catalysed by cob(I)alamin adenosyltransferase: HEP84_34340; cob(I)alamin adenosyltransferase: cobO (HEP84_14850).
(2) Adenosyl cobyrinate a,c diamide => Adenosyl cobyrinate hexaamide. Adenosyl cobyrinate a,c diamide + 4 L-Glutamine + 4 ATP + 4 H2O <=> Adenosyl cobyrinate hexaamide + 4 L-Glutamate + 4 Orthophosphate + 4 ADP (R05225, EC 6.3.5.10). Catalysed by adenosylcobyric acid synthase: HEP84_14835.
(3) Adenosyl cobyrinate hexaamide => Adenosyl cobinamide. ATP + Adenosyl cobyrinate hexaamide + (R)-1-Aminopropan-2-ol <=> ADP + Orthophosphate + Adenosyl cobinamide (R07302, EC 6.3.1.10). Catalysed by adenosylcobinamide-phosphate synthase: HEP84_14830.
(4) Adenosyl cobinamide => Adenosyl cobinamide phosphate. Adenosyl cobinamide + ATP <=> Adenosyl cobinamide phosphate + ADP (R05221, EC 2.7.1.156). Catalysed by adenosylcobinamide kinase / adenosylcobinamide-phosphate guanylyltransferase: HEP84_16820. Alternatively: Adenosyl cobinamide + GTP <=> Adenosyl cobinamide phosphate + GDP (R06558, EC 2.7.1.156). Catalysed by adenosylcobinamide kinase / adenosylcobinamide-phosphate guanylyltransferase: HEP84_16820.
  Alternative to steps 3-4: Adenosyl cobyrinate hexaamide => Adenosyl cobinamide phosphate. Adenosyl cobyrinate hexaamide + D-1-Aminopropan-2-ol O-phosphate + ATP <=> Adenosyl cobinamide phosphate + ADP + Orthophosphate (R06529, EC 6.3.1.10). Catalysed by adenosylcobinamide-phosphate synthase: HEP84_14830.
(5) Adenosyl cobinamide phosphate => Adenosine-GDP-cobinamide. Adenosyl cobinamide phosphate + GTP <=> Adenosine-GDP-cobinamide + Diphosphate (R05222, EC 2.7.7.62). Catalysed by adenosylcobinamide kinase / adenosylcobinamide-phosphate guanylyltransferase: HEP84_16820.
(6) New starting compound: Dimethylbenzimidazole => N1-(5-Phospho-alpha-D-ribosyl)-5,6-dimethylbenzimidazole. Nicotinate D-ribonucleotide + Dimethylbenzimidazole <=> Nicotinate + N1-(5-Phospho-alpha-D-ribosyl)-5,6-dimethylbenzimidazole + H+ (R04148, EC 2.4.2.21). Catalysed by nicotinate-nucleotide--dimethylbenzimidazole phosphoribosyltransferase: cobT (HEP84_16830).
(7) N1-(5-Phospho-alpha-D-ribosyl)-5,6-dimethylbenzimidazole => alpha-Ribazole. Reaction R04594. No gene is listed for this step.
(8) Adenosine-GDP-cobinamide + alpha-Ribazole => Cobamide coenzyme. Cobamide coenzyme + GMP <=> Adenosine-GDP-cobinamide + alpha-Ribazole (R05223, EC 2.7.8.26). Catalysed by adenosylcobinamide-GDP ribazoletransferase: HEP84_16850.

Cobalamin biosynthesis, aerobic, uroporphyrinogen III => precorrin 2 => cobyrinate a,c-diamide (module M00925, partly present):
(1) Uroporphyrinogen III => Precorrin 2. Reaction R03194 (cobA, HEP84_29330), as in step 6 of module M00846.
(2) Precorrin 2 => Precorrin 3A. S-Adenosyl-L-methionine + Precorrin 2 <=> S-Adenosyl-L-homocysteine + Precorrin 3A + H+ (R03948, EC 2.1.1.130). Catalysed by precorrin-2/cobalt-factor-2 C20-methyltransferase: cobI.
(3) Precorrin 3A => Precorrin 3B. Reaction R05217. No gene is listed for this step.
(4) Precorrin 3B => Precorrin 4. S-Adenosyl-L-methionine + Precorrin 3B <=> S-Adenosyl-L-homocysteine + Precorrin 4 (R05180, EC 2.1.1.131). Catalysed by cobalt-precorrin 5A hydrolase / cobalt-factor III methyltransferase / precorrin-3B C17-methyltransferase: cobJ.
(5) Precorrin 4 => Precorrin 5. S-Adenosyl-L-methionine + Precorrin 4 <=> S-Adenosyl-L-homocysteine + Precorrin 5 (R05181, EC 2.1.1.133). Catalysed by precorrin-4/cobalt-precorrin-4 C11-methyltransferase: cobM.
(6) Precorrin 5 => Precorrin 6X. Precorrin 6X + Acetate + S-Adenosyl-L-homocysteine <=> Precorrin 5 + S-Adenosyl-L-methionine + H2O (R05219, EC 2.1.1.152). Catalysed by precorrin-6A synthase: cobF (HEP84_44110).
(7) Precorrin 6X => Precorrin 6Y. Reaction R05150. No gene is listed for this step.
(8) Precorrin 6Y => Precorrin 8X. 2 S-Adenosyl-L-methionine + Precorrin 6Y <=> 2 S-Adenosyl-L-homocysteine + Precorrin 8X + CO2 (R05149, EC 2.1.1.132). Catalysed by precorrin-6B C5,15-methyltransferase / cobalt-precorrin-6B C5,C15-methyltransferase: cbiE.
(9) Precorrin 8X <=> Hydrogenobyrinate (R05177, EC 5.4.99.61). Catalysed by precorrin-8X/cobalt-precorrin-8 methylmutase: HEP84_14885.
(10) Hydrogenobyrinate => Hydrogenobyrinate a,c diamide. Hydrogenobyrinate + 2 L-Glutamine + 2 ATP + 2 H2O <=> Hydrogenobyrinate a,c diamide + 2 Orthophosphate + 2 L-Glutamate + 2 ADP (R05224, EC 6.3.5.9). Catalysed by cobyrinic acid a,c-diamide synthase: HEP84_14855.
(11) Hydrogenobyrinate a,c diamide => Cob(II)yrinate a,c diamide. Hydrogenobyrinate a,c diamide + Cobalt ion + ATP + H2O <=> Cob(II)yrinate a,c diamide + Orthophosphate + ADP + H+ (R05227, EC 6.6.1.2). Catalysed by cobaltochelatase CobN: cobN (HEP84_14840).

Further reactions:
  Cob(I)yrinate a,c diamide => Adenosyl cobyrinate a,c diamide. Cob(I)yrinate a,c diamide + ATP <=> Adenosyl cobyrinate a,c diamide + Triphosphate (R05220, EC 2.5.1.17). Catalysed by cob(I)alamin adenosyltransferase: HEP84_34340; cob(I)alamin adenosyltransferase: cobO.
  Uroporphyrinogen I => Coproporphyrinogen I. Uroporphyrinogen I <=> Coproporphyrinogen I + 4 CO2 (R04972, EC 4.1.1.37). Catalysed by uroporphyrinogen decarboxylase: hemE.
  Protoporphyrin => Magnesium protoporphyrin. ATP + Protoporphyrin + Magnesium cation + H2O <=> ADP + Orthophosphate + Magnesium protoporphyrin + 2 H+ (R03877, EC 6.6.1.1). Catalysed by magnesium chelatase subunit D: HEP84_14845.
  Fe2+ => Fe3+. Oxygen + 4 Fe2+ + 4 H+ <=> 4 Fe3+ + 2 H2O (R00078, EC 1.16.3.1). Catalysed by bacterioferritin: bfr (HEP84_16540); multicopper oxidase: HEP84_32055.
  Biliverdin => Bilirubin. Bilirubin + Oxidised coenzyme F420-(gamma-Glu)n <=> Biliverdin + Reduced coenzyme F420-(gamma-Glu)n (R12481, EC 1.3.98.-). Catalysed by F420H(2)-dependent biliverdin reductase: HEP84_26840, HEP84_28030.
  Heme => Heme O. Heme + H2O + trans,trans-Farnesyl diphosphate <=> Heme O + Diphosphate (R07411, EC 2.5.1.141). Catalysed by heme o synthase: HEP84_15350.
  Heme O => Heme A. Heme O + H2O + 2 Acceptor <=> Heme A + 2 Reduced acceptor (R07412, EC 1.17.99.9). Catalysed by heme a synthase: HEP84_15335.
  Heme => Biliverdin + Fe2+. Heme + 6 Reduced ferredoxin + 3 Oxygen + 6 H+ <=> Biliverdin + Fe2+ + CO + 6 Oxidized ferredoxin + 3 H2O (R11579, EC 1.14.15.20). Catalysed by heme oxygenase (biliverdin-producing, ferredoxin): HEP84_17315.
  Cob(I)alamin => Cobamide coenzyme. ATP + Cob(I)alamin <=> Triphosphate + Cobamide coenzyme (R01492, EC 2.5.1.17). Catalysed by cob(I)alamin adenosyltransferase: HEP84_34340; cob(I)alamin adenosyltransferase: cobO.
  Cobinamide => Adenosyl cobinamide. ATP + Cobinamide <=> Triphosphate + Adenosyl cobinamide (R07268, EC 2.5.1.17). Catalysed by cob(I)alamin adenosyltransferase: HEP84_34340; cob(I)alamin adenosyltransferase: cobO.

Other genes on the map:
  [EC:6.6.1.1]

Modules complete in this genome:
  Siroheme biosynthesis, glutamyl-tRNA => siroheme (M00846)
  Heme biosynthesis, bacteria, glutamyl-tRNA => coproporphyrin III => heme (M00926)
